AGORA2 Escherichia coli KD2: Lipopolysaccharide biosynthesis
Organism: Escherichia coli KD2
31 reactions and 32 genes.

1. Glucosyltransferase IV, reversible (GLCTR4r), EC 2.4.1.-
   phosphate + Sucrose ⇌ D-Fructose + D-Glucose 1-phosphate  (cytosol)
   Genes: WP_000810511.1
   MetaNetX MNXR79288

2. 3-deoxy-D-manno-octulosonic-acid 8-phosphate synthease, reversible (KDOPSr), EC 2.5.1.55
   D-Arabinose 5-phosphate + H2O + Phosphoenolpyruvate ⇌ 3-Deoxy-D-manno-octulosonate 8-phosphate + phosphate  (cytosol)
   Genes: ECKD2_RS13680
   MetaNetX MNXR3176

3. 3-deoxy-manno-octulosonate-8-phosphatase (KDOPP), EC 3.1.3.45
   H2O + 3-Deoxy-D-manno-octulosonate 8-phosphate → 3-Deoxy-D-manno-2-octulosonate + phosphate  (cytosol)
   Genes: ECKD2_RS07685
   MetaNetX MNXR3175

4. 3-deoxy-manno-octulosonate cytidylyltransferase (KDOCT2), EC 2.7.7.38
   CTP + 3-Deoxy-D-manno-2-octulosonate → CMP-3-deoxy-D-manno-octulosonate + Diphosphate  (cytosol)
   Genes: (WP_000011618.1 or ECKD2_RS15080 or WP_001445841.1 or ECKD2_RS06445) or (ECKD2_RS21375 or ECKD2_RS10905 or WP_000922446.1)
   MetaNetX MNXR69298

5. 3-deoxy-D-manno-octulosonic acid transferase (CDOSKT), EC 2.4.99.13
   CMP-3-deoxy-D-manno-octulosonate + KDO-lipid IV(A) ⇌ CMP + H+ + KDO(2)-lipid IV(A)  (cytosol)
   MetaNetX MNXR3620

6. Endotoxin Synthesis (lauroyl transferase) (EDTXS1), EC 2.3.1.-
   Dodecanoyl-ACP (n-C12:0ACP) + KDO(2)-lipid IV(A) → acyl carrier protein + KDO(2)-lipid IV(A) with laurate  (cytosol)
   Genes: ECKD2_RS03565 or ECKD2_RS14455 or ECKD2_RS22495
   MetaNetX MNXR37169

7. Endotoxin Synthesis (myristoyl transferase) (EDTXS2), EC 2.3.1.-
   KDO(2)-lipid IV(A) with laurate + Myristoyl-ACP (n-C14:0ACP) → acyl carrier protein + KDO(2)-lipid (A)  (cytosol)
   MetaNetX MNXR26675

8. heptosyltransferase I (LPS core synthesis) (HEPT1), EC 2.4.1.-
   ADP-L-glycero-D-manno-heptose + KDO(2)-lipid (A) → ADP + H+ + heptosyl-kdo2-lipidA  (cytosol)
   Genes: ECKD2_RS17600
   MetaNetX MNXR2941

9. heptosyltransferase II (LPS core synthesis) (HEPT2), EC 2.4.1.-
   ADP-L-glycero-D-manno-heptose + heptosyl-kdo2-lipidA → ADP + H+ + heptosyl-heptosyl-kdo2-lipidA  (cytosol)
   Genes: ECKD2_RS17605
   MetaNetX MNXR2942

10. LPS heptose kinase I (LPS core synthesis) (HEPK1), EC 2.7.1.166
   ATP + heptosyl-heptosyl-kdo2-lipidA → ADP + H+ + phospho-heptosyl-heptosyl-kdo2-lipidA  (cytosol)
   Genes: ECKD2_RS17565
   MetaNetX MNXR69227

11. heptosyltransferase III (LPS core synthesis) (HEPT3), EC 2.4.1.-
   ADP-L-glycero-D-manno-heptose + phospho-heptosyl-heptosyl-kdo2-lipidA → ADP + H+ + heptosyl-phospho-heptosyl-heptosyl-kdo2-lipidA  (cytosol)
   Genes: ECKD2_RS17555
   MetaNetX MNXR83108

12. LPS heptose kinase II (LPS core synthesis) (HEPK2), EC 2.7.1.167
   ATP + heptosyl-phospho-heptosyl-heptosyl-kdo2-lipidA → ADP + H+ + phospho-heptosyl-phospho-heptosyl-heptosyl-kdo2-lipidA  (cytosol)
   Genes: ECKD2_RS17580
   MetaNetX MNXR69228

13. 3-deoxy-D-manno-octulosonic acid transferase III (LPS core biosynthesis) (MOAT3C), EC 2.4.99.12
   CMP-3-deoxy-D-manno-octulosonate + phospho-heptosyl-phospho-heptosyl-heptosyl-kdo2-lipidA → CMP + H+ + kdo-phospho-heptosyl-phospho-heptosyl-heptosyl-kdo2-lipidA  (cytosol)
   MetaNetX MNXR69478

14. rhamnosyltransferase I (LPS core biosynthesis) (RHAT1), EC 2.4.1.-
   dTDP-L-rhamnose + kdo-phospho-heptosyl-phospho-heptosyl-heptosyl-kdo2-lipidA → dTDP + H+ + inner core oligosaccharide lipid A (E coli)  (cytosol)
   MetaNetX MNXR94267

15. glucosyltransferase I (LPS core synthesis) (GLCTR1), EC 2.4.1.-
   inner core oligosaccharide lipid A (E coli) + UDPglucose → glucosyl-inner core oligosaccharide lipid A + H+ + UDP  (cytosol)
   Genes: ECKD2_RS17560
   MetaNetX MNXR94192

16. galactosyltransferase I (LPS core synthesis) (GALT1), EC 2.4.1.-
   glucosyl-inner core oligosaccharide lipid A + UDPglucose → galactosyl-glucosyl-inner core oligosaccharide lipid A + H+ + UDP  (cytosol)
   MetaNetX MNXR69104

17. glucosyltransferase II (LPS core synthesis) (GLCTR2), EC 2.4.1.-
   galactosyl-glucosyl-inner core oligosaccharide lipid A + UDPglucose → glucosyl-galactosyl-glucosyl-inner core oligosaccharide lipid A + H+ + UDP  (cytosol)
   MetaNetX MNXR69158

18. glucosyltransferase III (LPS core synthesis) (GLCTR3), EC 2.4.1.-
   glucosyl-galactosyl-glucosyl-inner core oligosaccharide lipid A + UDPglucose → glucosyl-glucosyl-galactosyl-glucosyl-inner core oligosaccharide lipid A + H+ + UDP  (cytosol)
   Genes: ECKD2_RS17585
   MetaNetX MNXR69159

19. heptosyltransferase IV (LPS core synthesis) (HEPT4), EC 2.4.1.56
   ADP-L-glycero-D-manno-heptose + glucosyl-glucosyl-galactosyl-glucosyl-inner core oligosaccharide lipid A → ADP + core oligosaccharide lipid A + H+  (cytosol)
   MetaNetX MNXR83109

20. 3-deoxy-D-manno-octulosonic acid transferase (MOAT), EC 2.4.99.12
   CMP-3-deoxy-D-manno-octulosonate + 2,3,23-Tetrakis(beta-hydroxymyristoyl)-D-glucosaminyl-1,6-beta-D-glucosamine 1,4-bisphosphate → CMP + H+ + KDO-lipid IV(A)  (cytosol)
   MetaNetX MNXR3619

21. sedoheptulose 7-phosphate isomerase (reversible) (S7PIr), EC 5.3.1.-
   Sedoheptulose 7-phosphate ⇌ D-Glycero-D-manno-heptose 7-phosphate  (cytosol)
   MetaNetX MNXR19002

22. D-glycero-D-manno-heptose 7-phosphate kinase (GMHEPK), EC 2.7.1.167, 2.7.7.70
   ATP + D-Glycero-D-manno-heptose 7-phosphate → ADP + D-Glycero-D-manno-heptose 1,7-bisphosphate + H+  (cytosol)
   MetaNetX MNXR58824

23. D-glycero-D-manno-heptose 1,7-bisphosphate phosphatase (GMHEPPA), EC 3.1.3.82, 3.1.3.83
   D-Glycero-D-manno-heptose 1,7-bisphosphate + H2O → D-Glycero-D-manno-heptose 1-phosphate + phosphate  (cytosol)
   Genes: ECKD2_RS11035 or WP_001309561.1
   MetaNetX MNXR2786

24. D-glycero-D-manno-hepose 1-phosphate adenyltransferase (GMHEPAT), EC 2.7.1.167, 2.7.7.70
   ATP + D-Glycero-D-manno-heptose 1-phosphate + H+ → ADP-D-glycero-D-manno-heptose + Diphosphate  (cytosol)
   MetaNetX MNXR74523

25. ADP-D-glycero-D-manno-heptose epimerase (AGMHE), EC 5.1.3.20
   ADP-D-glycero-D-manno-heptose → ADP-L-glycero-D-manno-heptose  (cytosol)
   Genes: ECKD2_RS17610
   MetaNetX MNXR74422

26. dTDP-4-dehydrorhamnose reductase, reversible (TDPDRRr), EC 1.1.1.133
   dTDP-4-dehydro-6-deoxy-L-mannose(2-) + H+ + NADPH ⇌ dTDP-L-rhamnose + NADP+  (cytosol)
   Genes: ECKD2_RS01950 or ECKD2_RS01950
   MetaNetX MNXR69950

27. UDP-3-O-acetylglucosamine deacetylase (UHGADA), EC 3.5.1.108
   H2O + UDP-3-O-(3-hydroxytetradecanoyl)-N-acetylglucosamine → Acetate + UDP-3-O-(3-hydroxytetradecanoyl)-D-glucosamine  (cytosol)
   Genes: WP_000595482.1 or ECKD2_RS10530
   MetaNetX MNXR56025

28. UDP-3-O-(3-hydroxymyristoyl)glucosamine acyltransferase (U23GAAT), EC 2.3.1.191
   (R)-3-Hydroxytetradecanoyl-[acyl-carrier protein] + UDP-3-O-(3-hydroxytetradecanoyl)-D-glucosamine → acyl carrier protein + H+ + UDP-2,3-bis(3-hydroxytetradecanoyl)glucosamine  (cytosol)
   Genes: ECKD2_RS10925
   MetaNetX MNXR38093

29. Lipid A disaccaride synthase (LPADSS), EC 2.4.1.182
   2,3-Bis(3-hydroxytetradecanoyl)-beta-D-glucosaminyl 1-phosphate + UDP-2,3-bis(3-hydroxytetradecanoyl)glucosamine → H+ + Lipid A Disaccharide + UDP  (cytosol)
   Genes: ECKD2_RS10940 or WP_000139676.1
   MetaNetX MNXR55674

30. Tetraacyldisaccharide 4kinase (TDSK), EC 2.7.1.130
   ATP + Lipid A Disaccharide → ADP + H+ + 2,3,23-Tetrakis(beta-hydroxymyristoyl)-D-glucosaminyl-1,6-beta-D-glucosamine 1,4-bisphosphate  (cytosol)
   Genes: WP_000570518.1 or ECKD2_RS15095
   MetaNetX MNXR5010

31. UDP-sugar hydrolase (USHD), EC 3.6.1.45
   H2O + UDP-2,3-bis(3-hydroxytetradecanoyl)glucosamine → 2 H+ + 2,3-Bis(3-hydroxytetradecanoyl)-beta-D-glucosaminyl 1-phosphate + UMP  (cytosol)
   Genes: ECKD2_RS21010
   MetaNetX MNXR5314

Genes: ECKD2_RS17610, ECKD2_RS03565, ECKD2_RS14455, ECKD2_RS22495, ECKD2_RS17560, ECKD2_RS17585, WP_000810511.1, ECKD2_RS11035, WP_001309561.1, ECKD2_RS17565, ECKD2_RS17580, ECKD2_RS17600, ECKD2_RS17605, ECKD2_RS17555, WP_000011618.1, ECKD2_RS15080, WP_001445841.1, ECKD2_RS06445, ECKD2_RS21375, ECKD2_RS10905, WP_000922446.1, ECKD2_RS07685, ECKD2_RS13680, ECKD2_RS10940, WP_000139676.1, ECKD2_RS01950, WP_000570518.1, ECKD2_RS15095, ECKD2_RS10925, WP_000595482.1, ECKD2_RS10530, ECKD2_RS21010